Path2Models BMID000000141643: Valine, leucine and isoleucine biosynthesis
Organism: Mycobacterium bovis (strain BCG / Tokyo 172 / ATCC 35737 / TMC 1019)
24 reactions and 24 genes.
The model assigns no subsystems; reactions are grouped by the KEGG pathway of their KEGG reaction, so a group may be only a fragment of its pathway. Arrows are two-way because the pipeline did not curate directions.

1. R03898 (MNXR15483_i), EC 4.2.1.35
   H2O + citraconate(2-) ⇌ D-erythro-3-methylmalate(2-)  (intracellular)
   Genes: JTY_3003 or JTY_3004
   KEGG R03898

2. (2R,3S)-3-methylmalate:NAD+ oxidoreductase (MNXR14719_i), EC 1.1.1.85, 1.1.1.n5
   NADH(2-) + CO(2) + 2-oxobutanoate ⇌ D-erythro-3-methylmalate(2-) + NAD(+)  (intracellular)
   Genes: JTY_3011
   KEGG R00994

3. 3-Isopropylmalate:NAD+ oxidoreductase (MNXR3132_i), EC 1.1.1.85
   H(+) + NADH(2-) + (2S)-2-isopropyl-3-oxosuccinate(2-) ⇌ NAD(+) + (2R,3S)-3-isopropylmalate(2-)  (intracellular)
   Genes: JTY_3011 or MetaCyc_GHDN_3046_MONOMER
   KEGG R04426

4. 3-Isopropylmalate hydro-lyase (MNXR3133_i), EC 4.2.1.33
   (2R,3S)-3-isopropylmalate(2-) ⇌ 2-isopropylmaleate(2-) + H2O  (intracellular)
   Genes: JTY_3003 or JTY_3004 or MetaCyc_GHDN_3036_MONOMER or MetaCyc_GHDN_3037_MONOMER
   KEGG R04001

5. 2-Isopropylmalate hydro-lyase (MNXR3134_i), EC 4.2.1.33
   (2S)-2-isopropylmalate(2-) ⇌ 2-isopropylmaleate(2-) + H2O  (intracellular)
   Genes: JTY_3003 or JTY_3004 or MetaCyc_GHDN_3036_MONOMER or MetaCyc_GHDN_3037_MONOMER
   KEGG R03968

6. L-leucine:NAD+ oxidoreductase (deaminating) (MNXR5732_i), EC 1.4.1.9
   H(+) + NADH(2-) + NH4(+) + 4-methyl-2-oxopentanoate ⇌ L-leucine zwitterion + H2O + NAD(+)  (intracellular)
   Genes: JTY_2220
   KEGG R01088

7. L-Leucine:2-oxoglutarate aminotransferase (MNXR31792_i), EC 2.6.1.42, 2.6.1.6, 2.6.1.67
   4-methyl-2-oxopentanoate + L-glutamate ⇌ L-leucine zwitterion + 2-oxoglutarate  (intracellular)
   Genes: JTY_2220 or MetaCyc_GHDN_2243_MONOMER
   KEGG R01090

8. L-Valine:2-oxoglutarate aminotransferase (MNXR32586_i), EC 2.6.1.42, 2.6.1.6
   3-methyl-2-oxobutanoate + L-glutamate ⇌ L-valine zwitterion + 2-oxoglutarate  (intracellular)
   Genes: JTY_2220 or JTY_0346 or MetaCyc_GHDN_2243_MONOMER
   KEGG R01214

9. L-Isoleucine:2-oxoglutarate aminotransferase (MNXR31743_i), EC 2.6.1.42, 2.6.1.67
   2-oxoglutarate + L-isoleucine zwitterion ⇌ (S)-3-methyl-2-oxovalerate + L-glutamate  (intracellular)
   Genes: JTY_2220 or MetaCyc_GHDN_2243_MONOMER
   KEGG R02199

10. (R)-2,3-Dihydroxy-3-methylpentanoate hydro-lyase (MNXR1536_i), EC 4.2.1.9
   H2O + (S)-3-methyl-2-oxovalerate ⇌ (2R,3R)-2,3-dihydroxy-3-methylpentanoate  (intracellular)
   Genes: JTY_0195 or MetaCyc_GHDN_198_MONOMER
   KEGG R05070

11. (R)-2,3-Dihydroxy-3-methylpentanoate:NADP+ oxidoreductase (isomerizing) (MNXR15892_i), EC 1.1.1.86
   H(+) + (R)-3-hydroxy-3-methyl-2-oxopentanoate + NADPH ⇌ (2R,3R)-2,3-dihydroxy-3-methylpentanoate + NADP(+)  (intracellular)
   Genes: JTY_3018
   KEGG R05068

12. (R)-2,3-Dihydroxy-3-methylbutanoate:NADP+ oxidoreductase (isomerizing) (MNXR15675_i), EC 1.1.1.86
   H(+) + 3-hydroxy-3-methyl-2-oxobutanoate + NADPH ⇌ NADP(+) + 2,3-dihydroxy-3-methylbutanoate  (intracellular)
   Genes: JTY_3018
   KEGG R04440

13. 2,3-Dihydroxy-3-methylbutanoate hydro-lyase (MNXR1535_i), EC 4.2.1.9
   2,3-dihydroxy-3-methylbutanoate ⇌ H2O + 3-methyl-2-oxobutanoate  (intracellular)
   Genes: JTY_0195 or MetaCyc_GHDN_198_MONOMER
   KEGG R01209, R04441

14. acetyl-CoA:3-methyl-2-oxobutanoate C-acetyltransferase (thioester-hydrolysing, carboxymethyl-forming) (MNXR3135_i), EC 2.3.3.13, 4.1.3.12
   H2O + acetyl-CoA(4-) + 3-methyl-2-oxobutanoate ⇌ H(+) + CoA + (2S)-2-isopropylmalate(2-)  (intracellular)
   Genes: JTY_3772 or MetaCyc_GHDN_3811_MONOMER
   KEGG R01213

15. L-Valine:pyruvate aminotransferase (MNXR5342_i), EC 2.6.1.66
   3-methyl-2-oxobutanoate + L-alanine zwitterion ⇌ L-valine zwitterion + pyruvate  (intracellular)
   Genes: JTY_0346 or JTY_2220
   KEGG R01215

16. pyruvate:2-oxobutanoate acetaldehydetransferase (decarboxylating) (MNXR385_i), EC 2.2.1.6, 4.1.3.18
   H(+) + 2-oxobutanoate + pyruvate ⇌ (S)-2-hydroxy-2-ethyl-3-oxobutanoate + CO(2)  (intracellular)
   Genes: JTY_1839 or JTY_3019 or JTY_3020 or JTY_3535 or JTY_3573 or MetaCyc_GHDN_3054_MONOMER or MetaCyc_GHDN_3055_MONOMER or MetaCyc_GHDN_3572_MONOMER
   KEGG R08648

17. (S)-2-Aceto-2-hydroxybutanoate:NADP+ oxidoreductase (isomerizing) (MNXR15893_i), EC 1.1.1.86, 5.4.99.3
   (S)-2-hydroxy-2-ethyl-3-oxobutanoate ⇌ (R)-3-hydroxy-3-methyl-2-oxopentanoate  (intracellular)
   Genes: JTY_3018
   KEGG R05069

18. pyruvate:pyruvate acetaldehydetransferase (decarboxylating) (MNXR392_i), EC 2.2.1.6, 4.1.3.18
   H(+) + 2 pyruvate ⇌ CO(2) + 2-acetyllactate  (intracellular)
   Genes: JTY_1839 or JTY_3019 or JTY_3020 or JTY_3535 or JTY_3573 or MetaCyc_GHDN_3054_MONOMER or MetaCyc_GHDN_3055_MONOMER or MetaCyc_GHDN_3572_MONOMER
   KEGG R00006, R00226

19. 2-Acetolactate methylmutase (MNXR6714_i), EC 1.1.1.86, 5.4.99.3
   3-hydroxy-3-methyl-2-oxobutanoate ⇌ 2-acetyllactate  (intracellular)
   Genes: JTY_3018
   KEGG R03052, R05071

20. R01652 (MNXR3962_i), EC 1.1.1.85
   H(+) + (2S)-2-isopropyl-3-oxosuccinate(2-) ⇌ CO(2) + 4-methyl-2-oxopentanoate  (intracellular)
   Genes: JTY_3011
   KEGG R01652

21. L-Valine:NAD+ oxidoreductase(deaminating) (MNXR14818_i), EC 1.4.1.23, 1.4.1.9
   H(+) + NADH(2-) + NH4(+) + 3-methyl-2-oxobutanoate ⇌ L-valine zwitterion + H2O + NAD(+)  (intracellular)
   Genes: JTY_0346 or JTY_2220
   KEGG R01434

22. L-Isoleucine:NAD+ oxidoreductase(deaminating) (MNXR14982_i), EC 1.4.1.9
   H2O + L-isoleucine zwitterion + NAD(+) ⇌ H(+) + NADH(2-) + NH4(+) + (S)-3-methyl-2-oxovalerate  (intracellular)
   Genes: JTY_2220
   KEGG R02196

23. L-threonine ammonia-lyase (2-oxobutanoate-forming) (MNXR5058_i), EC 4.3.1.19
   NH4(+) + 2-oxobutanoate ⇌ L-threonine zwitterion  (intracellular)
   Genes: JTY_1586 or MetaCyc_GHDN_1607_MONOMER
   KEGG R00996

24. (R)-2-Methylmalate hydro-lyase (MNXR7636_i), EC 4.2.1.35
   H2O + citraconate(2-) ⇌ D-citramalate(2-)  (intracellular)
   Genes: JTY_3003 or JTY_3004
   KEGG R03896